Pathway: Toluene degradation - Photorhabdus laumondii subsp. laumondii DSPV002N
KEGG pathway plum00623
Organism: Photorhabdus laumondii subsp. laumondii DSPV002N (Prokaryotes > Bacteria > Enterobacteria > Photorhabdus)
Genes are placed on KEGG's reference pathway by orthology. The organism may not use every step.
Class: Metabolism > Xenobiotics biodegradation and metabolism

## Reactions
- 2-Chloro-5-methylmaleylacetate => 5-Methylmaleylacetate. 2-Chloro-5-methylmaleylacetate + NADH + H+ <=> 5-Methylmaleylacetate + NAD+ + Hydrochloric acid (R09223, EC 1.3.1.32). Catalysed by maleylacetate reductase: A4R40_00720.
- 5-Methylmaleylacetate => 2-Methyl-3-oxoadipate. 5-Methylmaleylacetate + NADH + H+ <=> 2-Methyl-3-oxoadipate + NAD+ (R09224, EC 1.3.1.32). Catalysed by maleylacetate reductase: A4R40_00720.

## Compounds on the reference map, across all species
Succinyl-CoA; 4-Hydroxybenzoate; Benzoate; 3,4-Dihydroxybenzoate; Benzaldehyde; Benzoyl-CoA; Benzyl alcohol; 3-Hydroxybenzoate; 4-Hydroxybenzaldehyde; Toluene; 3-Cresol; 4-Cresol; o-Cresol; 4-Sulfobenzoate; 2,3-Dihydroxytoluene; 3-Hydroxybenzaldehyde; 3-Hydroxybenzyl alcohol; 3-Methyl-cis,cis-hexadienedioate; 3-Methylmuconolactone; 4-Methylmuconolactone; Toluene-cis-dihydrodiol; Toluene-4-sulfonate; 4-Sulfobenzyl alcohol; 4-Sulfobenzaldehyde; 4-Methylcatechol; Benzylsuccinate; Benzylsuccinyl-CoA; E-Phenylitaconyl-CoA; (2S)-[(R)-Hydroxy(phenyl)methyl]succinyl-CoA; (S)-2-Benzoylsuccinyl-CoA; 2,4-Dimethylphenol; 2,4-Dichlorotoluene; 4,6-Dichloro-3-methyl-cis-1,2-dihydroxycyclohexa-3,5-diene; 4,6-Dichloro-3-methylcatechol; 3,5-Dichloro-2-methylmuconate; 2-Chloro-5-methyl-cis-dienelactone; 2-Chloro-5-methylmaleylacetate; 5-Methylmaleylacetate; 2-Methyl-3-oxoadipate; 3,5-Dichloro-2-methylmuconolactone; 3-Chloro-2-methyldienelactone; 3-Chloro-2-methylmaleylacetate; 4-Methyl-3-oxoadipate-enol-lactone; 4-Methyl-3-oxoadipate; 4-Hydroxy-3-methylbenzaldehyde; 4-Hydroxy-3-methylbenzoate; 4-Hydroxyisophthalate

## Related pathways
- Benzoate degradation; Xylene degradation
